Cardiolipin Biosynthesis CL(11:0/18:0/i-19:0/i-22:0) (SMP0185221)

Organism: Homo sapiens
Category: Metabolite Pathway / Metabolic

Summary:
Cardiolipin (CL) is an important component of the inner mitochondrial membrane where it constitutes about 20% of the total lipid composition. It is essential for the optimal function of numerous enzymes that are involved in mitochondrial energy metabolism (Wikipedia). Cardiolipin biosynthesis occurs mainly in the mitochondria, but there also exists an alternative synthesis route for CDP-diacylglycerol that takes place in the endoplasmic reticulum. This second route may supplement this pathway. All membrane-localized enzymes are coloured dark green in the image. First, dihydroxyacetone phosphate (or glycerone phosphate) from glycolysis is used by the cytosolic enzyme glycerol-3-phosphate dehydrogenase [NAD(+)] to synthesize sn-glycerol 3-phosphate. Second, the mitochondrial outer membrane enzyme glycerol-3-phosphate acyltransferase esterifies an acyl-group to the sn-1 position of sn-glycerol 3-phosphate to form 1-acyl-sn-glycerol 3-phosphate (lysophosphatidic acid or LPA). Third, the enzyme 1-acyl-sn-glycerol-3-phosphate acyltransferase converts LPA into phosphatidic acid (PA or 1,2-diacyl-sn-glycerol 3-phosphate) by esterifying an acyl-group to the sn-2 position of the glycerol backbone. PA is then transferred to the inner mitochondrial membrane to continue cardiolipin synthesis. Fourth, magnesium-dependent phosphatidate cytidylyltransferase catalyzes the conversion of PA into CDP-diacylglycerol. Fifth, CDP-diacylglycerol--glycerol-3-phosphate 3-phosphatidyltransferase synthesizes phosphatidylglycerophosphate (PGP). Sixth, phosphatidylglycerophosphatase and protein-tyrosine phosphatase dephosphorylates PGP to form phosphatidylglycerol (PG). Last, cardiolipin synthase catalyzes the synthesis of cardiolipin by transferring a phosphatidyl group from a second CDP-diacylglycerol to PG. It requires a divalent metal cation cofactor.

Proteins:
Glycerol-3-phosphate dehydrogenase [NAD(+)], cytoplasmic (GPD1, P21695); 1-Acyl-sn-glycerol-3-phosphate acyltransferase epsilon (AGPAT5, Q9NUQ2); Phosphatidate cytidylyltransferase 2 (CDS2, O95674); CDP-diacylglycerol--glycerol-3-phosphate 3-phosphatidyltransferase, mitochondrial (PGS1, Q32NB8); Phosphatidylglycerophosphatase and protein-tyrosine phosphatase 1 (PTPMT1, Q8WUK0); Cardiolipin synthase (CRLS1, Q9UJA2); Glycerol-3-phosphate acyltransferase

Genes in the diagram:
GPAM

Metabolites:
CDP-DG(i-19:0/i-22:0); Coenzyme A; Cytidine monophosphate; Cytidine triphosphate; Dihydroxyacetone phosphate; Glycerol 3-phosphate; Hydrogen Ion; NAD; NADH; PG(16:0/16:0); Phosphate; Pyrophosphate; Stearoyl-CoA; Undecanoyl-CoA; Water

Reactions among these elements:
1. Dihydroxyacetone phosphate + NADH => Glycerol 3-phosphate + NAD; catalyst: Glycerol-3-phosphate dehydrogenase [NAD(+)], cytoplasmic (GPD1)

References:
PMID 16678169, PMID 21173190, PMID 22409430, PMID 18238778, PMID 24549054, PMID 7772607, PMID 14702039, PMID 17974005